AGORA 1.03 Staphylococcus warneri SG1: Nucleotide interconversion
Organism: Staphylococcus warneri SG1
74 reactions and 38 genes.

reaction | equation | compartment | EC | gene rule | PMID
2,3-Cyclic UMP 3-nucleotidohydrolase | 2,3-cyclic UMP(1-) + Water → 3-UMP(2-) + proton | cytosol | - | g.31042.CDS.1710 or g.31042.CDS.604 | -
2,3-Cyclic CMP 3-nucleotidohydrolase | 2,3-Cyclic CMP + Water → 3-cmp + proton | cytosol | - | g.31042.CDS.604 or g.31042.CDS.1710 | -
2,3-Cyclic AMP 3-nucleotidohydrolase | 2,3-Cyclic AMP + Water → 3-AMP(2-) + proton | cytosol | - | g.31042.CDS.1710 or g.31042.CDS.604 | -
2,3-Cyclic GMP 3-nucleotidohydrolase | 2,3-Cyclic GMP + Water → 3-GMP + proton | cytosol | - | g.31042.CDS.1710 or g.31042.CDS.604 | -
deoxycytidine kinase | ATP + Deoxycytidine ⇌ ADP + dCMP + proton | cytosol | - | - | -
Cytidylate Kinase (dCMP) | ATP + dCMP ⇌ ADP + dCDP | cytosol | 2.7.4.13, 2.7.4.14, 2.7.4.25 | g.31042.CDS.1527 | -
adenylate kinase (dCTP) | AMP + dCTP ⇌ ADP + dCDP | cytosol | - | 1194526.3.peg.683 | -
Nucleoside-Diphosphate Kinase (ATP:dCDP) | ATP + dCDP ⇌ ADP + dCTP | cytosol | 2.7.4.6 | g.31042.CDS.1210 | -
Adenylate Kinase | AMP + ATP ⇌ 2 ADP | cytosol | 2.7.4.3 | 1194526.3.peg.683 | -
Adentylate Kinase (GTP) | AMP + GTP ⇌ ADP + GDP | cytosol | 2.7.4.10, 2.7.4.4 | 1194526.3.peg.683 | -
Adenylate Cyclase | ATP → 3,5-cyclic AMP(1-) + Diphosphate | cytosol | 4.6.1.1 | g.31042.CDS.1035 or g.31042.CDS.1035 | -
ADPribose Diphosphatase | ADPribose + Water → AMP + 2 proton + alpha-D-Ribose 5-phosphate | cytosol | 3.6.1.13 | g.31042.CDS.1681 | -
Adenylyl-Selenate Kinase | Adenylylselenate + ATP → 3-Phosphoadenylylselenate + ADP + proton | cytosol | 2.7.1.25 | 1194526.3.peg.267 | -
3, 5-Bisphosphate Nucleotidase | Water + adenosine 3,5-bismonophosphate(4-) → AMP + hydrogenphosphate | cytosol | 3.1.3.7, 3.1.3.97 | - | -
ATPcytidine 5-Phosphotransferase | ATP + Cytidine → ADP + CMP + proton | cytosol | 2.7.1.213, 2.7.1.48 | g.31042.CDS.1450 | -
cytidine kinase (GTP) | Cytidine + GTP → CMP + GDP + proton | cytosol | 2.7.1.213, 2.7.1.48 | g.31042.CDS.1450 | -
Cytidylate Kinase (CMP) | ATP + CMP ⇌ ADP + CDP | cytosol | 2.7.4.14, 2.7.4.25 | g.31042.CDS.1527 | -
adenylate kinase (CTP) | AMP + CTP ⇌ ADP + CDP | cytosol | - | 1194526.3.peg.683 | -
Nucleoside-Diphosphate Kinase (ATP:CDP) | ATP + CDP ⇌ ADP + CTP | cytosol | 2.7.4.6 | g.31042.CDS.1210 | -
ribonucleoside-triphosphate reductase (CTP) | CTP + Reduced thioredoxin → dCTP + Water + Oxidized thioredoxin | cytosol | 1.17.4.2 | g.31042.CDS.245 | -
Ribonucleoside-Diphosphate Reductase (CDP) | CDP + Reduced thioredoxin → dCDP + Water + Oxidized thioredoxin | cytosol | 1.17.4.1 | g.31042.CDS.1214 and g.31042.CDS.1649 and g.31042.CDS.1512 | -
Deoxyuridine Kinase (ATP:Deoxyuridine) | ATP + Deoxyuridine → ADP + dUMP + proton | cytosol | 2.7.1.145, 2.7.1.21 | g.31042.CDS.166 | -
Thymidylate Synthase | dUMP + 5,10-Methylenetetrahydrofolate → 7,8-Dihydrofolate + dTMP | cytosol | 2.1.1.45 | g.31042.CDS.1397 | -
DTMP Kinase | ATP + dTMP → ADP + dTDP | cytosol | 2.7.4.12, 2.7.4.13, 2.7.4.9 | g.31042.CDS.1978 | -
adenylate kinase (dTTP) | AMP + dTTP ⇌ ADP + dTDP | cytosol | - | 1194526.3.peg.683 | -
Nucleoside-Diphosphate Kinase (ATP:dTDP) | ATP + dTDP ⇌ ADP + dTTP | cytosol | 2.7.4.6 | g.31042.CDS.1210 | -
ATP:dUMP Phosphotransferase | ATP + dUMP ⇌ ADP + dUDP | cytosol | - | g.31042.CDS.1022 or g.31042.CDS.1656 | -
adenylate kinase (dUTP) | AMP + dUTP ⇌ ADP + dUDP | cytosol | - | 1194526.3.peg.683 | -
Nucleoside-Diphosphate Kinase (ATP:dUDP) | ATP + dUDP ⇌ ADP + dUTP | cytosol | 2.7.4.6 | g.31042.CDS.1210 | -
Deoxyuridine Phosphorylase | Deoxyuridine + hydrogenphosphate ⇌ 2-Deoxy-D-ribose 1-phosphate + uracil | cytosol | 2.4.2.1, 2.4.2.2, 2.4.2.3 | g.31042.CDS.354 or g.31042.CDS.99 | -
Inosine hydrolase | Water + Inosine → Hypoxanthine + D-ribose | cytosol | 3.2.2.1, 3.2.2.2, 3.2.2.8 | g.31042.CDS.203 or g.31042.CDS.1808 | -
Nucleoside-Diphosphate Kinase (ATP:GDP) | ATP + GDP ⇌ ADP + GTP | cytosol | 2.7.4.6 | g.31042.CDS.1210 | -
Nucleoside-Diphosphate Kinase (ATP:UDP) | ATP + UDP ⇌ ADP + UTP | cytosol | 2.7.4.6 | 1194526.3.peg.1261 | -
CTP Synthase (NH3) | ATP + Ammonium + UTP → ADP + CTP + 2 proton + hydrogenphosphate | cytosol | 6.3.4.2 | g.31042.CDS.731 or g.31042.CDS.1050 | -
UTPcytidine 5-phosphotransferase | Cytidine + UTP → CMP + proton + UDP | cytosol | - | g.31042.CDS.1450 | -
ribonucleoside-triphosphate reductase (UTP) | Reduced thioredoxin + UTP → dUTP + Water + Oxidized thioredoxin | cytosol | 1.17.4.2 | g.31042.CDS.245 | -
Uridine triphosphate:AMP phosphotransferase | AMP + UTP ⇌ ADP + UDP | cytosol | - | 1194526.3.peg.683 | -
5-Nucleotidase (AMP) | AMP + Water → Adenosine + hydrogenphosphate | cytosol | 3.1.3.5 | g.31042.CDS.2370 or g.31042.CDS.2432 | -
Adenosine Kinase | Adenosine + ATP → ADP + AMP + proton | cytosol | 2.7.1.20, 2.7.1.74 | g.31042.CDS.1462 | -
Purine-Nucleoside Phosphorylase (Adenosine) | Adenosine + hydrogenphosphate ⇌ Adenine + alpha-D-Ribose 1-phosphate | cytosol | 2.4.2.1 | g.31042.CDS.354 | -
Purine-Nucleoside Phosphorylase (Xanthosine) | hydrogenphosphate + xanthosine ⇌ alpha-D-Ribose 1-phosphate + Xanthine | cytosol | 2.4.2.-, 2.4.2.1 | g.31042.CDS.354 | -
Ribonucleoside-Diphosphate Reductase (ADP) | ADP + Reduced thioredoxin → dADP + Water + Oxidized thioredoxin | cytosol | 1.17.4.1 | g.31042.CDS.1649 and g.31042.CDS.1512 and g.31042.CDS.1214 | -
adenylate kinase (dATP) | AMP + dATP ⇌ ADP + dADP | cytosol | - | 1194526.3.peg.683 | -
guanylate kinase (GMPdATP) | dATP + GMP ⇌ dADP + GDP | cytosol | 2.7.4.8 | g.31042.CDS.1656 | -
Nucleoside-Diphosphate Kinase (ATP:dADP) | ATP + dADP ⇌ ADP + dATP | cytosol | 2.7.4.6 | g.31042.CDS.1210 | -
ATP:AMP Phosphotransferase Ec:2.7.4.11 | ATP + dAMP(2-) ⇌ ADP + dADP | cytosol | - | g.31042.CDS.511 | -
Ribonucleoside-Diphosphate Reductase (GDP) | GDP + Reduced thioredoxin → dGDP + Water + Oxidized thioredoxin | cytosol | 1.17.4.1 | g.31042.CDS.1214 and g.31042.CDS.1649 and g.31042.CDS.1512 | -
adenylate kinase (dGTP) | AMP + dGTP ⇌ ADP + dGDP | cytosol | - | 1194526.3.peg.683 | -
Deoxyguanylate Kinase (dGMP:ATP) | ATP + dGMP ⇌ ADP + dGDP | cytosol | 2.7.4.12, 2.7.4.13, 2.7.4.8 | g.31042.CDS.1656 or g.31042.CDS.1656 | -
Nucleoside-Diphosphate Kinase (ATP:dGDP) | ATP + dGDP ⇌ ADP + dGTP | cytosol | 2.7.4.6 | g.31042.CDS.1210 | -
Nucleoside triphosphate tripolyhydrolase | dGTP + Water → Deoxyguanosine + triphosphate(5-) | cytosol | 3.1.5.1 | g.31042.CDS.2078 | -
ATP:Deoxyguanosine 5-Phosphotransferase | ATP + Deoxyguanosine → ADP + dGMP + proton | cytosol | - | ((g.31042.CDS.2064 or g.31042.CDS.1984) and (g.31042.CDS.1984 or g.31042.CDS.2064)) or (g.31042.CDS.1984 or g.31042.CDS.2064) | -
5-Nucleotidase (dGMP) | dGMP + Water → Deoxyguanosine + hydrogenphosphate | cytosol | 3.1.3.5, 3.1.3.89 | g.31042.CDS.2370 or g.31042.CDS.2432 | -
adenylate kinase (Inorganic triphosphate) | AMP + triphosphate(5-) ⇌ ADP + Diphosphate | cytosol | 2.7.4.3 | g.31042.CDS.511 | -
Ribonucleoside-Diphosphate Reductase (UDP) | Reduced thioredoxin + UDP → dUDP + Water + Oxidized thioredoxin | cytosol | 1.17.4.1 | g.31042.CDS.1649 and g.31042.CDS.1512 and g.31042.CDS.1214 | -
ribonucleoside-triphosphate reductase (ATP) | ATP + Reduced thioredoxin → dATP + Water + Oxidized thioredoxin | cytosol | 1.17.4.2 | g.31042.CDS.245 | -
ribonucleoside-triphosphate reductase (GTP) | GTP + Reduced thioredoxin → dGTP + Water + Oxidized thioredoxin | cytosol | 1.17.4.2 | g.31042.CDS.245 | -
Sulfate Adenylyltransferase | ATP + proton + sulfate → 5-adenylyl sulfate(2-) + Diphosphate | cytosol | 2.7.7.4 | g.31042.CDS.668 | -
Adenylyl-Sulfate Kinase | 5-adenylyl sulfate(2-) + ATP → ADP + proton + Phosphoadenosine phosphosulfate | cytosol | 2.7.1.25 | 1194526.3.peg.267 | -
Thymidine Kinase (ATP:Thymidine) | ATP + Thymidine → ADP + dTMP + proton | cytosol | 2.7.1.145, 2.7.1.21 | g.31042.CDS.166 | -
UMP Kinase | ATP + UMP ⇌ ADP + UDP | cytosol | 2.7.4.14, 2.7.4.22, 2.7.4.4 | 1194526.3.peg.1460 | -
Adenylosuccinate Synthase | L-aspartate(1-) + GTP + IMP → N6-(1,2-Dicarboxyethyl)-AMP + GDP + 2 proton + hydrogenphosphate | cytosol | 6.3.4.4 | 1194526.3.peg.17 | -
ITPcytidine 5-phosphotransferase | Cytidine + ITP(3-) → CMP + proton + IDP(3-) | cytosol | - | g.31042.CDS.1527 | -
Nucleoside-Diphosphate Kinase (ATP:IDP) | ATP + IDP(3-) ⇌ ADP + ITP(3-) | cytosol | 2.7.4.6 | g.31042.CDS.1210 | -
Deoxyadenosine Kinase | ATP + 2-deoxyadenosine → ADP + dAMP(2-) + proton | cytosol | 2.7.1.145, 2.7.1.74, 2.7.1.76 | (g.31042.CDS.1984 or g.31042.CDS.2064) and (g.31042.CDS.2064 or g.31042.CDS.1984) | -
5-Nucleotidase (dAMP) | dAMP(2-) + Water → 2-deoxyadenosine + hydrogenphosphate | cytosol | 3.1.3.5, 3.1.3.89 | g.31042.CDS.2370 or g.31042.CDS.2432 | -
Guanylate Kinase (GMP:ATP) | ATP + GMP ⇌ ADP + GDP | cytosol | 2.7.4.8 | g.31042.CDS.1656 or g.31042.CDS.1656 | -
GMP Reductase | GMP + 2 proton + Nicotinamide adenine dinucleotide phosphate - reduced → IMP + Nicotinamide adenine dinucleotide phosphate + Ammonium | cytosol | 1.7.1.7 | g.31042.CDS.1389 | -
IMP Dehydrogenase | Water + IMP + Nicotinamide adenine dinucleotide → proton + Nicotinamide adenine dinucleotide - reduced + Xanthosine 5-phosphate | cytosol | 1.1.1.205 | 1194526.3.peg.2231 | -
GMP Synthase | ATP + L-glutamine + Water + Xanthosine 5-phosphate → AMP + L-glutamate(1-) + GMP + 2 proton + Diphosphate | cytosol | 6.3.5.2 | 1194526.3.peg.2230 | -
5-Nucleotidase (GMP) | GMP + Water → Guanosine + hydrogenphosphate | cytosol | 3.1.3.5 | g.31042.CDS.2370 or g.31042.CDS.2432 | -
Guanosine ribohydrolase | Guanosine + Water → Guanine + D-ribose | cytosol | 3.2.2.1, 3.2.2.8 | g.31042.CDS.1808 or g.31042.CDS.203 | -
5-Nucleotidase (XMP) | Water + Xanthosine 5-phosphate → hydrogenphosphate + xanthosine | cytosol | 3.1.3.5 | g.31042.CDS.2370 or g.31042.CDS.2432 | -
Xanthosine hydrolase | Water + xanthosine → D-ribose + Xanthine | cytosol | 3.2.2.1 | g.31042.CDS.203 or g.31042.CDS.1808 | -